657317.3 (emmamglass/PATHGENN): Peptidoglycan biosynthesis
Organism: Agathobacter rectalis M104/1
8 reactions and 9 genes.
The model file names no subsystems; reactions are grouped by the subsystem or pathway that their identifiers have in BiGG, VMH, KEGG or MetaCyc, so a group may be only a fragment of its pathway.
Identifiers like halk:CUU95_12670 are KEGG genes, often of other species, which seem to stand in for this genome's matching genes.

reaction | equation | compartment | EC | gene rule | PMID
Udp-N-Acetylmuramoyl-L-Alanyl-D-Glutamyl-L-Lysine:Alanyl-D-Alanine Ligase (Adp-Forming) | UDP-N-acetylmuramoyl-L-alanyl-D-glutamyl-L-lysine + ATP + Ala-Ala <-> UDP-N-acetylmuramoyl-L-alanyl-D-glutamyl-L-lysyl-D-alanyl-D-alanine + ADP + Phosphate + H+ | cytosol | 6.3.2.10 | halk:CUU95_12670 or era:ERE_11320 or slac:SKTS_14590 or dsf:UWK_01734 | -
Undecaprenyl-diphosphate phosphohydrolase | Bactoprenyl diphosphate + H2O -> Phosphate + 2 H+ + Undecaprenylphosphate | cytosol | 3.6.1.27 | era:ERE_05600 or era:ERE_28510 | -
Udpmurac(Oyl-L-Ala-D-Gamma-Glu-L-Lys-D-Ala-D-Ala):Undecaprenyl-Phosphate Phospho-N-Acetylmuramoyl-Pentapeptide-Transferase | Undecaprenylphosphate + UDPMurAc(oyl-L-Ala-D-gamma-Glu-L-Lys-D-Ala-D-Ala) <-> MurAc(oyl-L-Ala-D-gamma-Glu-L-Lys-D-Ala-D-Ala)-diphospho- undecaprenol + UMP | cytosol | 2.7.8.13 | era:ERE_18400 | -
Udp-N-Acetylmuramoyl-L-Alanyl-Gamma-D-Glutamyl-Meso-2,6-Diaminopimeloyl-D-Alanyl-D-Alanine:Undecaprenyl-Phosphate Phospho-N-Acetylmuramoyl-Pentapeptide-Transferase | Undecaprenylphosphate + UDP-N-acetylmuramoyl-L-alanyl-D-glutamyl-6-carboxy-L-lysyl-D-alanyl- D-alanine <-> Undecaprenyl-diphospho-N-acetylmuramoyl-L-alanyl-D-glutamyl-meso-2-6-diaminopimeloyl-D-alanyl-D-alanine + UMP | cytosol | 2.7.8.13 | era:ERE_18400 | -
Udp-N-Acetyl-D-Glucosamine:Undecaprenyl-Diphospho-N-Acetylmuramoyl-L-Alanyl-Gamma-D-Glutamyl-Meso-2,6-Diaminopimeloyl-D-Alanyl-D-Alanine 4-Beta-N-Acetylglucosaminlytransferase | Undecaprenyl-diphospho-N-acetylmuramoyl-L-alanyl-D-glutamyl-meso-2-6-diaminopimeloyl-D-alanyl-D-alanine + UDP-N-acetylglucosamine <-> Undecaprenyl-diphospho-N-acetylmuramoyl--N-acetylglucosamine-L-ala-D-glu-meso-2-6-diaminopimeloyl-D-ala-D-ala + UDP | cytosol | 2.4.1.227 | ert:EUR_28900 or lxy:O159_16300 | -
Udp-N-Acetyl-D-Glucosamine:N-Acetyl-Alpha-D-Muramyl(Oyl-L-Ala-Gamma-D-Glu-L-Lys-D-Ala-D-Ala)-Diphosphoundecaprenol 4-Beta-N-Acetylglucosaminlytransferase | UDP-N-acetylglucosamine + MurAc(oyl-L-Ala-D-gamma-Glu-L-Lys-D-Ala-D-Ala)-diphospho- undecaprenol <-> Undecaprenyl-diphospho-N-acetylmuramoyl-(N-acetylglucosamine)-L-alanyl-gamma-D-glutamyl-L-lysyl-D-alanyl-D-alanine + UDP | cytosol | 2.4.1.227 | ert:EUR_28900 or lxy:O159_16300 | -
UDP-N-acetylmuramoyl-L-alanyl-D-glutamate:L-lysine ligase | ATP + L-Lysine + UDP-N-acetylmuramoyl-L-alanyl-D-glutamate -> UDP-N-acetylmuramoyl-L-alanyl-gamma-D-glutamyl-L-lysine + ADP + Phosphate + H+ | cytosol | 6.3.2.7 | - | -
UDP-N-acetylmuramoyl-L-alanyl-D-glutamyl-L-lysine:alanyl-D-alanine | UDP-N-acetylmuramoyl-L-alanyl-gamma-D-glutamyl-L-lysine + ATP + Ala-Ala -> UDPMurAc(oyl-L-Ala-D-gamma-Glu-L-Lys-D-Ala-D-Ala) + ADP + Phosphate + H+ | cytosol | 6.3.2.10 | - | -